Pathway: Metabolic pathways - Myotis daubentonii (Daubenton's bat) (part 6 of 13)
KEGG pathway mdt01100
Organism: Myotis daubentonii (Daubenton's bat) (Eukaryotes > Animals > Mammals > Chiroptera)
The steps and any description are KEGG's general ones. This genome's genes are matched to them by orthology.

Heparan sulfate degradation (module M00078, partly present):
(1) Heparan sulfate <=> (GlcA)2 (GlcN)1 (GlcNAc)1 (LIdoA)1 (S)4. Heparan sulfate + H2O <=> Heparan sulfate + G13034 (R07811, EC 3.2.1.166, 3.2.1.-). Catalysed by heparanase: HPSE (132216909); heparanase 2: HPSE2 (132214556).
(2) (GlcA)2 (GlcN)1 (GlcNAc)1 (LIdoA)1 (S)4 <=> (GlcA)2 (GlcN)1 (GlcNAc)1 (LIdoA)1 (S)3. G13034 + H2O <=> G13035 + Sulfate (R07812, EC 3.1.6.13). Catalysed by iduronate 2-sulfatase: IDS.
(3) (GlcA)2 (GlcN)1 (GlcNAc)1 (LIdoA)1 (S)3 <=> (GlcA)2 (GlcN)1 (GlcNAc)1 (S)3. G13035 + H2O <=> G13036 + L-Iduronic acid (R07813, EC 3.2.1.76). Catalysed by L-iduronidase: IDUA.
(4) (GlcA)2 (GlcN)1 (GlcNAc)1 (S)3 <=> (GlcA)2 (GlcN)1 (GlcNAc)1 (S)2. Reaction R07814. No gene is listed for this step.
(5) (GlcA)2 (GlcN)1 (GlcNAc)1 (S)2 <=> (GlcA)2 (GlcNAc)2 (S)2. Acetyl-CoA + G13037 <=> CoA + G13038 (R07815, EC 2.3.1.78). Catalysed by heparan-alpha-glucosaminide N-acetyltransferase: HGSNAT (132228587).
(6) (GlcA)2 (GlcNAc)2 (S)2 <=> (GlcA)2 (GlcNAc)1 (S)2. G13038 + H2O <=> G13039 + N-Acetyl-D-glucosamine (R07816, EC 3.2.1.50). Catalysed by alpha-N-acetylglucosaminidase: NAGLU (132218654).
(7) (GlcA)2 (GlcNAc)1 (S)2 <=> (GlcA)2 (GlcNAc)1 (S)1. Reaction R07817. No gene is listed for this step.
(8) (GlcA)2 (GlcNAc)1 (S)1 <=> (GlcA)1 (GlcNAc)1 (S)1. G13040 + H2O <=> G09660 + D-Glucuronate (R07818, EC 3.2.1.31). Catalysed by beta-glucuronidase: GUSB.
(9) (GlcA)1 (GlcNAc)1 (S)1 <=> (GlcA)1 (GlcNAc)1. G09660 + H2O <=> G02632 + Sulfate (R07819, EC 3.1.6.14). Catalysed by N-acetylglucosamine-6-sulfatase: GNS.

C19-Steroid hormone biosynthesis (androgen backdoor pathway), pregnenolone => androsterone => dihydrotestosterone (module M00977, partly present):
(1) Pregnenolone <=> 17alpha-Hydroxypregnenolone. Reaction R03783 (CYP17A1), as in step 1 of module M00110.
(2) 17alpha-Hydroxypregnenolone <=> 17alpha-Hydroxyprogesterone. 17alpha-Hydroxypregnenolone + NAD+ <=> 17alpha-Hydroxyprogesterone + NADH + H+ (R03327, EC 1.1.1.145, 5.3.3.1). Catalysed by 3beta-hydroxy-Delta5-steroid dehydrogenase / steroid Delta-isomerase: HSD3B2.
(3) 17alpha-Hydroxyprogesterone <=> 5alpha-Pregnan-17alpha-ol-3,20-dione. 5alpha-Pregnan-17alpha-ol-3,20-dione + NADP+ <=> 17alpha-Hydroxyprogesterone + NADPH + H+ (R13215, EC 1.3.1.22). Catalysed by 3-oxo-5-alpha-steroid 4-dehydrogenase 1: 132232492, SRD5A1.
(4) 5alpha-Pregnan-17alpha-ol-3,20-dione <=> 5alpha-Pregnane-3alpha,17alpha-diol-20-one. Reaction R13216 or R13217. No gene is listed for this step.
(5) 5alpha-Pregnane-3alpha,17alpha-diol-20-one <=> Androsterone. 5alpha-Pregnane-3alpha,17alpha-diol-20-one + [Reduced NADPH---hemoprotein reductase] + Oxygen <=> Androsterone + Acetate + [Oxidized NADPH---hemoprotein reductase] + H2O (R13218, EC 1.14.14.32). Catalysed by steroid 17alpha-monooxygenase / 17alpha-hydroxyprogesterone deacetylase: CYP17A1.
(6) Androsterone <=> Androstan-3alpha,17beta-diol. Androstan-3alpha,17beta-diol + NAD+ <=> Androsterone + NADH + H+ (R13039, EC 1.1.1.51, 1.1.1.-). Catalysed by aldo-keto reductase family 1 member C3: 132215226, 132215243; hydroxysteroid 17beta dehydrogenase 11: HSD17B11 (132216607). Alternatively: Androsterone + NADPH + H+ <=> Androstan-3alpha,17beta-diol + NADP+ (R13219, EC 1.1.1.51, 1.1.1.64). Catalysed by aldo-keto reductase family 1 member C3: 132215226, 132215243; testosterone 17beta-dehydrogenase (NADP+): HSD17B3.
(7) Androstan-3alpha,17beta-diol <=> Dihydrotestosterone. Androstan-3alpha,17beta-diol + NAD+ <=> Dihydrotestosterone + NADH + H+ (R04330, EC 1.1.1.-). Catalysed by 11-cis-retinol dehydrogenase / 3alpha-hydroxysteroid dehydrogenase: RDH5 (132227716).

De novo pyrimidine biosynthesis, glutamine (+ PRPP) => UMP (module M00051, partly present):
(1) L-Glutamine <=> Carbamoyl phosphate. 2 ATP + L-Glutamine + HCO3- + H2O <=> 2 ADP + Orthophosphate + L-Glutamate + Carbamoyl phosphate (R00575, EC 6.3.5.5). Catalysed by carbamoyl-phosphate synthase / aspartate carbamoyltransferase / dihydroorotase: CAD (132213544).
(2) Carbamoyl phosphate <=> N-Carbamoyl-L-aspartate. Carbamoyl phosphate + L-Aspartate <=> Orthophosphate + N-Carbamoyl-L-aspartate (R01397, EC 2.1.3.2). Catalysed by carbamoyl-phosphate synthase / aspartate carbamoyltransferase / dihydroorotase: CAD.
(3) N-Carbamoyl-L-aspartate <=> (S)-Dihydroorotate. (S)-Dihydroorotate + H2O <=> N-Carbamoyl-L-aspartate (R01993, EC 3.5.2.3). Catalysed by carbamoyl-phosphate synthase / aspartate carbamoyltransferase / dihydroorotase: CAD.
(4) (S)-Dihydroorotate <=> Orotate. (S)-Dihydroorotate + Quinone <=> Orotate + Hydroquinone (R01868, EC 1.3.5.2). Catalysed by dihydroorotate dehydrogenase: DHODH (132217395).
(5) Orotate + 5-Phospho-alpha-D-ribose 1-diphosphate <=> Orotidine 5'-phosphate. Orotidine 5'-phosphate + Diphosphate <=> Orotate + 5-Phospho-alpha-D-ribose 1-diphosphate (R01870, EC 2.4.2.10). Catalysed by uridine monophosphate synthetase: UMPS (132230322).
(6) Orotidine 5'-phosphate <=> UMP. Orotidine 5'-phosphate <=> UMP + CO2 (R00965, EC 4.1.1.23). Catalysed by uridine monophosphate synthetase: UMPS.

Malonate semialdehyde pathway, propanoyl-CoA => acetyl-CoA (module M00013, partly present):
(1) Propanoyl-CoA <=> Propenoyl-CoA. Electron-transferring flavoprotein + Propanoyl-CoA <=> Reduced electron-transferring flavoprotein + Propenoyl-CoA (R04432, EC 1.3.8.1). Catalysed by butyryl-CoA dehydrogenase: ACADS. Alternatively: Propanoyl-CoA + Oxygen <=> Propenoyl-CoA + Hydrogen peroxide (R12356, EC 1.3.3.6). Catalysed by acyl-CoA oxidase: ACOX1, ACOX3.
(2) Propenoyl-CoA <=> 3-Hydroxypropionyl-CoA. 3-Hydroxypropionyl-CoA <=> Propenoyl-CoA + H2O (R03045, EC 4.2.1.17). Catalysed by enoyl-CoA hydratase: ECHS1; enoyl-CoA hydratase / 3-hydroxyacyl-CoA dehydrogenase / 3,2-trans-enoyl-CoA isomerase: EHHADH; enoyl-CoA hydratase / long-chain 3-hydroxyacyl-CoA dehydrogenase: HADHA.
(3) 3-Hydroxypropionyl-CoA <=> 3-Hydroxypropanoate. 3-Hydroxypropanoate + CoA <=> 3-Hydroxypropionyl-CoA + H2O (R03158, EC 3.1.2.4). Catalysed by 3-hydroxyisobutyryl-CoA hydrolase: HIBCH (132238049).
(4) 3-Hydroxypropanoate <=> 3-Oxopropanoate. Reaction R01608. No gene is listed for this step.
(5) 3-Oxopropanoate <=> Acetyl-CoA. 3-Oxopropanoate + CoA + NAD+ <=> Acetyl-CoA + CO2 + NADH + H+ (R00705, EC 1.2.1.18, 1.2.1.27). Catalysed by malonate-semialdehyde dehydrogenase (acetylating) / methylmalonate-semialdehyde dehydrogenase: ALDH6A1 (132231475). Alternatively: 3-Oxopropanoate + CoA + NADP+ <=> Acetyl-CoA + CO2 + NADPH + H+ (R00706, EC 1.2.1.18). Catalysed by malonate-semialdehyde dehydrogenase (acetylating) / methylmalonate-semialdehyde dehydrogenase: ALDH6A1.

Purine degradation, xanthine => urea (module M00546, partly present):
(1) Xanthine <=> Urate. Reaction R02103 (XDH), as in step 7 of module M00958. Alternatively: Reaction R02107 (XDH), as in step 7 of module M00958.
(2) Urate <=> 5-Hydroxyisourate. Urate + Oxygen + H2O <=> 5-Hydroxyisourate + Hydrogen peroxide (R02106, EC 1.7.3.3). Catalysed by urate oxidase: 132230903.
(3) 5-Hydroxyisourate <=> 5-Hydroxy-2-oxo-4-ureido-2,5-dihydro-1H-imidazole-5-carboxylate. 5-Hydroxyisourate + H2O <=> 5-Hydroxy-2-oxo-4-ureido-2,5-dihydro-1H-imidazole-5-carboxylate (R06601, EC 3.5.2.17). Catalysed by 5-hydroxyisourate hydrolase: 132217662.
(4) 5-Hydroxy-2-oxo-4-ureido-2,5-dihydro-1H-imidazole-5-carboxylate <=> (S)-Allantoin. 5-Hydroxy-2-oxo-4-ureido-2,5-dihydro-1H-imidazole-5-carboxylate <=> (S)-Allantoin + CO2 (R06604, EC 4.1.1.97). Catalysed by 2-oxo-4-hydroxy-4-carboxy-5-ureidoimidazoline decarboxylase: URAD (132228121).
(5) (S)-Allantoin <=> Allantoate. Reaction R02425. No gene is listed for this step.
(6) Allantoate <=> Urea. Allantoate + H2O <=> (S)-Ureidoglycolate + Urea (R02422, EC 3.5.3.4). Catalysed by allantoicase: ALLC (132213847).

Heme biosynthesis, bacteria, glutamyl-tRNA => coproporphyrin III => heme (module M00926, partly present):
(1) L-Glutamyl-tRNA(Glu) <=> (S)-4-Amino-5-oxopentanoate. Reaction R04109. No gene is listed for this step.
(2) (S)-4-Amino-5-oxopentanoate <=> 5-Aminolevulinate. Reaction R02272. No gene is listed for this step.
(3) 5-Aminolevulinate <=> Porphobilinogen. Reaction R00036 (ALAD), as in step 2 of module M00868.
(4) Porphobilinogen <=> Hydroxymethylbilane. Reaction R00084 (HMBS), as in step 3 of module M00868.
(5) Hydroxymethylbilane <=> Uroporphyrinogen III. Reaction R03165 (UROS), as in step 4 of module M00868.
(6) Uroporphyrinogen III <=> Coproporphyrinogen III. Reaction R03197 (UROD), as in step 5 of module M00868.
(7) Coproporphyrinogen III <=> Coproporphyrin III. Coproporphyrinogen III + 3 Oxygen <=> Coproporphyrin III + 3 Hydrogen peroxide (R04178, EC 1.3.3.15). Catalysed by protoporphyrinogen/coproporphyrinogen III oxidase: PPOX.
(8) Coproporphyrin III <=> Fe-coproporphyrin III. Fe-coproporphyrin III + 2 H+ <=> Coproporphyrin III + Fe2+ (R11329, EC 4.99.1.9). Catalysed by protoporphyrin/coproporphyrin ferrochelatase: FECH.
(9) Fe-coproporphyrin III <=> Heme. Reaction R11522. No gene is listed for this step.

O-glycan biosynthesis, mucin type core (module M00056, partly present):
(1) [Protein]-L-serine + UDP-N-acetyl-D-galactosamine <=> Tn antigen. UDP-N-acetyl-D-galactosamine + [Protein]-L-serine <=> UDP + Tn antigen (R05907, EC 2.4.1.41). Catalysed by polypeptide N-acetylgalactosaminyltransferase: GALNTL5 (132211302), GALNT12 (132212191), 132212598, GALNT14 (132213838), GALNT15 (132215590), GALNT9 (132221659), GALNT2 (132222510), GALNT6 (132227599), POC1B (132227999), GALNT8 (132228031), GALNT16 (132232731), GALNT17 (132233163), GALNT7 (132235378), GALNT10 (132235889), GALNTL6 (132236110), GALNT3 (132238579), GALNT5 (132238621), GALNT13 (132238628), GALNT1 (132239965), GALNT18 (132240970), GALNT11 (132242600).
(2) Tn antigen <=> Thomsen-Friedenreich antigen. UDP-D-galactose + Tn antigen <=> UDP + Thomsen-Friedenreich antigen (R05908, EC 2.4.1.122). Catalysed by glycoprotein-N-acetylgalactosamine 3-beta-galactosyltransferase: C1GALT1 (132242974); C1GALT1-specific chaperone 1: C1GALT1C1 (132224894).
(3) Thomsen-Friedenreich antigen <=> (Gal)1 (GalNAc)1 (GlcNAc)1 (Ser/Thr)1. UDP-N-acetyl-D-glucosamine + Thomsen-Friedenreich antigen <=> UDP + G00025 (R05912, EC 2.4.1.102). Catalysed by beta-1,3-galactosyl-O-glycosyl-glycoprotein beta-1,6-N-acetylglucosaminyltransferase: GCNT1 (132212011); N-acetylglucosaminyltransferase 3, mucin type: GCNT3 (132236422); beta-1,6-N-acetylglucosaminyltransferase 4: GCNT4 (132233519).
(4) From the product of step 1: Tn antigen <=> (GalNAc)1 (GlcNAc)1 (Ser/Thr)1. Reaction R05909. No gene is listed for this step.
(5) (GalNAc)1 (GlcNAc)1 (Ser/Thr)1 <=> (GalNAc)1 (GlcNAc)2 (Ser/Thr)1. UDP-N-acetyl-D-glucosamine + G00028 <=> UDP + G00029 (R05915, EC 2.4.1.148). Catalysed by N-acetylglucosaminyltransferase 3, mucin type: GCNT3.
(6) From the product of step 1: Tn antigen <=> (GalNAc)1 (GlcNAc)1 (Ser/Thr)1. UDP-N-acetyl-D-glucosamine + Tn antigen <=> UDP + G00031 (R05910, EC 2.4.1.102). Catalysed by beta-1,3-galactosyl-O-glycosyl-glycoprotein beta-1,6-N-acetylglucosaminyltransferase: GCNT1.

Tyrosine degradation, tyrosine => homogentisate (module M00044, partly present):
(1) L-Tyrosine <=> 3-(4-Hydroxyphenyl)pyruvate. L-Tyrosine + 2-Oxoglutarate <=> 3-(4-Hydroxyphenyl)pyruvate + L-Glutamate (R00734, EC 2.6.1.1, 2.6.1.5). Catalysed by tyrosine aminotransferase: TAT; aspartate aminotransferase, cytoplasmic: GOT1 (132214218), GOT1L1 (132226443); aspartate aminotransferase, mitochondrial: GOT2 (132217518). Alternatively: L-Tyrosine + H2O + Oxygen <=> 3-(4-Hydroxyphenyl)pyruvate + Ammonia + Hydrogen peroxide (R00729, EC 1.4.3.2). Catalysed by L-amino-acid oxidase: IL4I1 (132216190), 132229771.
(2) 3-(4-Hydroxyphenyl)pyruvate <=> Homogentisate. Reaction R02521. No gene is listed for this step.
(3) Homogentisate <=> 4-Maleylacetoacetate. Homogentisate + Oxygen <=> 4-Maleylacetoacetate (R02519, EC 1.13.11.5). Catalysed by homogentisate 1,2-dioxygenase: HGD (132230367).
(4) 4-Maleylacetoacetate <=> 4-Fumarylacetoacetate (R03181, EC 5.2.1.2). Catalysed by maleylacetoacetate isomerase: GSTZ1 (132231049).
(5) 4-Fumarylacetoacetate <=> Acetoacetate + Fumarate. Acetoacetate + Fumarate <=> 4-Fumarylacetoacetate + H2O (R01364, EC 3.7.1.2). Catalysed by fumarylacetoacetase: FAH (132222969).

NAD biosynthesis, aspartate => quinolinate => NAD (module M00115, partly present):
(1) L-Aspartate <=> Iminoaspartate. L-Aspartate + NAD+ <=> Iminoaspartate + NADH + H+ (R07410, EC 1.4.1.21). Catalysed by aspartate dehydrogenase: ASPDH (132216219). Alternatively: L-Aspartate + NADP+ <=> Iminoaspartate + NADPH + H+ (R07407, EC 1.4.1.21). Catalysed by aspartate dehydrogenase: ASPDH.
(2) Iminoaspartate <=> Quinolinate. Reaction R04292. No gene is listed for this step.
(3) Quinolinate <=> Nicotinate D-ribonucleotide. Reaction R03348 (QPRT), as in step 7 of module M00912.
(4) Nicotinate D-ribonucleotide <=> Deamino-NAD+. Reaction R03005 (NMNAT3, NMNAT2, NMNAT1), as in step 8 of module M00912.
(5) Deamino-NAD+ <=> NAD+. Reaction R00257 (NADSYN1), as in step 9 of module M00912.

Urea cycle (module M00029, partly present):
(1) Ammonia <=> Carbamoyl phosphate. 2 ATP + Ammonia + CO2 + H2O <=> 2 ADP + Orthophosphate + Carbamoyl phosphate (R00149, EC 6.3.4.16). Catalysed by carbamoyl-phosphate synthase (ammonia): CPS1 (132238193).
(2) Carbamoyl phosphate + L-Ornithine <=> L-Citrulline. Reaction R01398. No gene is listed for this step.
(3) L-Citrulline + L-Aspartate <=> N-(L-Arginino)succinate. ATP + L-Citrulline + L-Aspartate <=> AMP + Diphosphate + N-(L-Arginino)succinate (R01954, EC 6.3.4.5). Catalysed by argininosuccinate synthase: ASS1 (132212486).
(4) N-(L-Arginino)succinate <=> L-Arginine + Fumarate. N-(L-Arginino)succinate <=> Fumarate + L-Arginine (R01086, EC 4.3.2.1). Catalysed by argininosuccinate lyase: ASL (132233153).
(5) L-Arginine <=> L-Ornithine + Urea. Reaction R00551 (ARG2, ARG1), as in step 1 of module M00134.

Lipoic acid biosynthesis, plants and bacteria, octanoyl-ACP => dihydrolipoyl-E2/H (module M00881, partly present):
(1) Octanoyl-[acp] <=> [Lipoyl-carrier protein E2]-N6-octanoyl-L-lysine. Octanoyl-[acp] + Lipoyl-carrier protein E2 <=> [Lipoyl-carrier protein E2]-N6-octanoyl-L-lysine + Acyl-carrier protein (R12427, EC 2.3.1.181). Catalysed by lipoyltransferase 1: LIPT1.
(2) [Lipoyl-carrier protein E2]-N6-octanoyl-L-lysine <=> Enzyme N6-(dihydrolipoyl)lysine. [Lipoyl-carrier protein E2]-N6-octanoyl-L-lysine + [Fe-S] cluster scaffold protein carrying a [4Fe-4S]2+ cluster + 2 S-Adenosyl-L-methionine + 2 Reduced [2Fe-2S] ferredoxin + 8 H+ <=> Enzyme N6-(dihydrolipoyl)lysine + [Fe-S] cluster scaffold protein + 2 Hydrogen sulfide + 4 Fe2+ + 2 L-Methionine + 2 5'-Deoxyadenosine + 2 Oxidized [2Fe-2S] ferredoxin (R12423, EC 2.8.1.8). Catalysed by lipoyl synthase: LIAS, 132231832.
(3) From the substrate of step 1: Octanoyl-[acp] <=> [Glycine cleavage system H]-N6-octanoyl-L-lysine. Reaction R12428 (LIPT2), as in step 1 of module M00883.
(4) [Glycine cleavage system H]-N6-octanoyl-L-lysine <=> Dihydrolipoylprotein. Reaction R12424 (LIAS, 132231832), as in step 2 of module M00883.

C21-Steroid hormone biosynthesis, progesterone => corticosterone/aldosterone (module M00108, partly present):
(1) Progesterone <=> 11-Deoxycorticosterone. Progesterone + [Reduced NADPH---hemoprotein reductase] + Oxygen <=> 11-Deoxycorticosterone + [Oxidized NADPH---hemoprotein reductase] + H2O (R02213, EC 1.14.14.16). Catalysed by steroid 21-monooxygenase: CYP21A2.
(2) 11-Deoxycorticosterone <=> Corticosterone. 11-Deoxycorticosterone + 2 Reduced ferredoxin + Oxygen + 2 H+ <=> Corticosterone + 2 Oxidized ferredoxin + H2O (R03851, EC 1.14.15.4). Catalysed by steroid 11beta-monooxygenase: 132219835.
(3) Corticosterone <=> 18-Hydroxycorticosterone. Reaction R03262. No gene is listed for this step.
(4) 18-Hydroxycorticosterone <=> Aldosterone. Reaction R03263. No gene is listed for this step.

Serine biosynthesis, glycerate-3P => serine (module M00020, partly present):
(1) 3-Phospho-D-glycerate <=> 3-Phosphonooxypyruvate. 3-Phospho-D-glycerate + NAD+ <=> 3-Phosphonooxypyruvate + NADH + H+ (R01513, EC 1.1.1.95). Catalysed by D-3-phosphoglycerate dehydrogenase / 2-oxoglutarate reductase: PHGDH (132220902).
(2) 3-Phosphonooxypyruvate <=> O-Phospho-L-serine. Reaction R04173. No gene is listed for this step.
(3) O-Phospho-L-serine <=> L-Serine. O-Phospho-L-serine + H2O <=> L-Serine + Orthophosphate (R00582, EC 3.1.3.3). Catalysed by phosphoserine phosphatase: PSPH (132233142).

Phosphatidylethanolamine (PE) biosynthesis, PA => PS => PE (module M00093, partly present):
(1) Phosphatidate <=> CDP-diacylglycerol. CTP + Phosphatidate <=> Diphosphate + CDP-diacylglycerol (R01799, EC 2.7.7.41). Catalysed by phosphatidate cytidylyltransferase: CDS1 (132216803), CDS2 (132239382).
(2) CDP-diacylglycerol <=> Phosphatidylserine. Reaction R01800. No gene is listed for this step.
(3) Phosphatidylserine <=> Phosphatidylethanolamine. Phosphatidylserine <=> Phosphatidylethanolamine + CO2 (R02055, EC 4.1.1.65). Catalysed by phosphatidylserine decarboxylase: PISD (132221932).

Further reactions:
  Obtusifoliol <=> 4alpha-Methyl-5alpha-ergosta-8,14,24(28)-trien-3beta-ol. Obtusifoliol + 3 [Reduced NADPH---hemoprotein reductase] + 3 Oxygen <=> 4alpha-Methyl-5alpha-ergosta-8,14,24(28)-trien-3beta-ol + Formate + 3 [Oxidized NADPH---hemoprotein reductase] + 4 H2O (R05731, EC 1.14.14.154). Catalysed by sterol 14alpha-demethylase: CYP51A1.
  4alpha-Methyl-5alpha-ergosta-8,14,24(28)-trien-3beta-ol <=> 4alpha-Methylfecosterol. 4alpha-Methyl-5alpha-ergosta-8,14,24(28)-trien-3beta-ol + NADPH + H+ <=> 4alpha-Methylfecosterol + NADP+ (R07483, EC 1.3.1.70). Catalysed by Delta14-sterol reductase: TM7SF2.
  4alpha-Methylfecosterol <=> 24-Methylenelophenol (R07484, EC 5.3.3.5). Catalysed by cholestenol Delta-isomerase: EBP.
  Delta7-Avenasterol <=> 5-Dehydroavenasterol. Delta7-Avenasterol + 2 Ferrocytochrome b5 + Oxygen + 2 H+ <=> 5-Dehydroavenasterol + 2 Ferricytochrome b5 + 2 H2O (R07486, EC 1.14.19.20). Catalysed by Delta7-sterol 5-desaturase: SC5D.
  5-Dehydroavenasterol <=> Isofucosterol (R07487, EC 1.3.1.21). Catalysed by 7-dehydrocholesterol reductase: DHCR7.
  Isofucosterol <=> beta-Sitosterol. Isofucosterol + NADPH + H+ <=> beta-Sitosterol + NADP+ (R07488, EC 1.3.1.-). Catalysed by Delta24-sterol reductase: DHCR24.
  Episterol <=> 5-Dehydroepisterol. Episterol + 2 Ferrocytochrome b5 + Oxygen + 2 H+ <=> 5-Dehydroepisterol + 2 Ferricytochrome b5 + 2 H2O (R07491, EC 1.14.19.20). Catalysed by Delta7-sterol 5-desaturase: SC5D.
  5-Dehydroepisterol <=> 24-Methylenecholesterol (R07492, EC 1.3.1.21). Catalysed by 7-dehydrocholesterol reductase: DHCR7.
  24-Methylenecholesterol <=> Campesterol. 24-Methylenecholesterol + NADPH + H+ <=> Campesterol + NADP+ (R07493, EC 1.3.1.-). Catalysed by Delta24-sterol reductase: DHCR24.
  (3S)-Citramalyl-CoA <=> Acetyl-CoA + Pyruvate (R00237, EC 4.1.3.25). Catalysed by (S)-citramalyl-CoA lyase: CLYBL (132228508).
  OPC8-CoA <=> trans-2-Enoyl-OPC8-CoA. OPC8-CoA + FAD <=> trans-2-Enoyl-OPC8-CoA + FADH2 (R07888, EC 1.3.3.6). Catalysed by acyl-CoA oxidase: ACOX1, ACOX3.
  3-Oxo-OPC8-CoA <=> OPC6-CoA. OPC6-CoA + Acetyl-CoA <=> CoA + 3-Oxo-OPC8-CoA (R07891, EC 2.3.1.16). Catalysed by acetyl-CoA acyltransferase 1: ACAA1.
  OPC6-CoA <=> trans-2-Enoyl-OPC6-CoA. OPC6-CoA + FAD <=> trans-2-Enoyl-OPC6-CoA + FADH2 (R07892, EC 1.3.3.6). Catalysed by acyl-CoA oxidase: ACOX1, ACOX3.
  3-Oxo-OPC6-CoA <=> OPC4-CoA. OPC4-CoA + Acetyl-CoA <=> CoA + 3-Oxo-OPC6-CoA (R07895, EC 2.3.1.16). Catalysed by acetyl-CoA acyltransferase 1: ACAA1.
  OPC4-CoA <=> trans-2-Enoyl-OPC4-CoA. OPC4-CoA + FAD <=> trans-2-Enoyl-OPC4-CoA + FADH2 (R07896, EC 1.3.3.6). Catalysed by acyl-CoA oxidase: ACOX1, ACOX3.
  3-Oxo-OPC4-CoA <=> (+)-7-Isojasmonic acid CoA. (+)-7-Isojasmonic acid CoA + Acetyl-CoA <=> CoA + 3-Oxo-OPC4-CoA (R07899, EC 2.3.1.16). Catalysed by acetyl-CoA acyltransferase 1: ACAA1.
  Pyruvate <=> Oxaloacetate. ATP + Pyruvate + HCO3- <=> ADP + Orthophosphate + Oxaloacetate (R00344, EC 6.4.1.1). Catalysed by pyruvate carboxylase: PC (132241356).
  Citrate <=> Acetyl-CoA. ATP + Citrate + CoA <=> ADP + Orthophosphate + Acetyl-CoA + Oxaloacetate (R00352, EC 2.3.3.8). Catalysed by ATP citrate (pro-S)-lyase: ACLY (132218633).
  (2S)-Ethylmalonyl-CoA <=> (2R)-Ethylmalonyl-CoA (R09979, EC 5.1.99.1). Catalysed by methylmalonyl-CoA/ethylmalonyl-CoA epimerase: MCEE.
  2-Oxoglutarate <=> L-Glutamate. L-Glutamate + NADP+ + H2O <=> 2-Oxoglutarate + Ammonia + NADPH + H+ (R00248, EC 1.4.1.3). Catalysed by glutamate dehydrogenase (NAD(P)+): GLUD1 (132214707).
  D-Erythrose 4-phosphate + Glycerone phosphate <=> Sedoheptulose 1,7-bisphosphate. Sedoheptulose 1,7-bisphosphate <=> Glycerone phosphate + D-Erythrose 4-phosphate (R01829, EC 4.1.2.13). Catalysed by fructose-bisphosphate aldolase, class I: ALDOB, ALDOC, ALDOA.
  3-Methyl-2-oxobutanoic acid <=> L-Valine. L-Valine + 2-Oxoglutarate <=> 3-Methyl-2-oxobutanoic acid + L-Glutamate (R01214, EC 2.6.1.42). Catalysed by branched-chain amino acid aminotransferase: BCAT2, BCAT1.
  (S)-3-Methyl-2-oxopentanoic acid <=> L-Isoleucine. L-Isoleucine + 2-Oxoglutarate <=> (S)-3-Methyl-2-oxopentanoic acid + L-Glutamate (R02199, EC 2.6.1.42). Catalysed by branched-chain amino acid aminotransferase: BCAT2, BCAT1.
  D-Glycerate <=> 2-Phospho-D-glycerate. D-Glycerate + ATP <=> 2-Phospho-D-glycerate + ADP (R08572, EC 2.7.1.165). Catalysed by glycerate 2-kinase: GLYCTK (132215323).
  L-Glutamate <=> L-Glutamyl-tRNA(Glu). tRNA(Glu) + L-Glutamate + ATP <=> L-Glutamyl-tRNA(Glu) + Diphosphate + AMP (R05578, EC 6.1.1.17). Catalysed by glutamyl-tRNA synthetase: EARS2 (132232661); bifunctional glutamyl/prolyl-tRNA synthetase: EPRS1 (132222462).
  Malonyl-[acp] methyl ester <=> 3-Ketoglutaryl-[acp] methyl ester. Malonyl-[acp] methyl ester + Malonyl-[acyl-carrier protein] <=> 3-Ketoglutaryl-[acp] methyl ester + CO2 + Acyl-carrier protein (R10115, EC 2.3.1.179). Catalysed by 3-oxoacyl-[acyl-carrier-protein] synthase II: OXSM.
  Glutaryl-[acp] methyl ester <=> 3-Ketopimeloyl-[acp] methyl ester. Glutaryl-[acp] methyl ester + Malonyl-[acyl-carrier protein] <=> 3-Ketopimeloyl-[acp] methyl ester + CO2 + Acyl-carrier protein (R10119, EC 2.3.1.179). Catalysed by 3-oxoacyl-[acyl-carrier-protein] synthase II: OXSM.
  Dodecanoyl-[acyl-carrier protein] <=> Dodecanoic acid. Dodecanoyl-[acyl-carrier protein] + H2O <=> Acyl-carrier protein + Dodecanoic acid (R04014, EC 3.1.2.21). Catalysed by medium-chain acyl-[acyl-carrier-protein] hydrolase: OLAH (132213338).
  Uridine <=> alpha-D-Ribose 1-phosphate. Uridine + Orthophosphate <=> Uracil + alpha-D-Ribose 1-phosphate (R01876, EC 2.4.2.3). Catalysed by uridine phosphorylase: UPP1 (132211214), UPP2 (132238855).
  FMN <=> FAD. ATP + FMN <=> Diphosphate + FAD (R00161, EC 2.7.7.2). Catalysed by FAD synthetase: FLAD1 (132221195).
  L-Cystathionine <=> L-Homocysteine. L-Cystathionine + H2O <=> L-Homocysteine + Ammonia + Pyruvate (R01286, EC 4.4.1.13). Catalysed by kynurenine---oxoglutarate transaminase / cysteine-S-conjugate beta-lyase / glutamine---phenylpyruvate transaminase: KYAT1 (132212454), KYAT3 (132230838).
  L-Homocysteine <=> L-Methionine. 5-Methyltetrahydrofolate + L-Homocysteine <=> Tetrahydrofolate + L-Methionine (R00946, EC 2.1.1.13). Catalysed by 5-methyltetrahydrofolate--homocysteine methyltransferase: MTR (132222524).
  Cob(II)yrinate a,c diamide <=> Adenosyl cobyrinate a,c diamide. 2 ATP + 2 Cob(II)yrinate a,c diamide + [Reduced NADPH---hemoprotein reductase] <=> 2 Triphosphate + 2 Adenosyl cobyrinate a,c diamide + [Oxidized NADPH---hemoprotein reductase] (R12184, EC 2.5.1.17). Catalysed by cob(I)alamin adenosyltransferase: MMAB (132222008).
  5-Carboxy-2-pentenoyl-CoA <=> (3S)-3-Hydroxyadipyl-CoA. 5-Carboxy-2-pentenoyl-CoA + H2O <=> (3S)-3-Hydroxyadipyl-CoA (R06942, EC 4.2.1.17). Catalysed by enoyl-CoA hydratase: ECHS1; enoyl-CoA hydratase / 3-hydroxyacyl-CoA dehydrogenase / 3,2-trans-enoyl-CoA isomerase: EHHADH; enoyl-CoA hydratase / long-chain 3-hydroxyacyl-CoA dehydrogenase: HADHA.
  (3S)-3-Hydroxyadipyl-CoA <=> 3-Oxoadipyl-CoA. (3S)-3-Hydroxyadipyl-CoA + NAD+ <=> 3-Oxoadipyl-CoA + NADH + H+ (R06941, EC 1.1.1.35). Catalysed by 3-hydroxyacyl-CoA dehydrogenase: HADH; enoyl-CoA hydratase / 3-hydroxyacyl-CoA dehydrogenase / 3,2-trans-enoyl-CoA isomerase: EHHADH.
  D-Fructose 6-phosphate <=> D-Mannose 6-phosphate. D-Mannose 6-phosphate <=> D-Fructose 6-phosphate (R00772, EC 5.3.1.8). Catalysed by mannose-6-phosphate isomerase: MPI (132211948).
  Oxaloacetate <=> L-Aspartate. L-Aspartate + 2-Oxoglutarate <=> Oxaloacetate + L-Glutamate (R00355, EC 2.6.1.1). Catalysed by aspartate aminotransferase, cytoplasmic: GOT1, GOT1L1; aspartate aminotransferase, mitochondrial: GOT2.
  Pyruvate <=> L-Alanine. L-Alanine + 2-Oxoglutarate <=> Pyruvate + L-Glutamate (R00258, EC 2.6.1.2). Catalysed by alanine transaminase: GPT2 (132217623), GPT (132219865).
  L-Glutamate <=> N-Acetyl-L-glutamate. Acetyl-CoA + L-Glutamate <=> CoA + N-Acetyl-L-glutamate (R00259, EC 2.3.1.1). Catalysed by N-acetylglutamate synthase: NAGS (132218717).
  7,8-Dihydroneopterin 3'-triphosphate <=> 6-Carboxy-5,6,7,8-tetrahydropterin. 7,8-Dihydroneopterin 3'-triphosphate + H2O <=> 6-Carboxy-5,6,7,8-tetrahydropterin + Acetaldehyde + Triphosphate (R09959, EC 4.1.2.50). Catalysed by 6-pyruvoyltetrahydropterin/6-carboxytetrahydropterin synthase: PTS.
  Acetate <=> Acetyl-CoA. ATP + Acetate + CoA <=> AMP + Diphosphate + Acetyl-CoA (R00235, EC 6.2.1.1). Catalysed by acetyl-CoA synthetase: ACSS1 (132239282), ACSS2 (132239537).
  L-Gulonate <=> L-Gulono-1,4-lactone. L-Gulono-1,4-lactone + H2O <=> L-Gulonate (R02933, EC 3.1.1.17). Catalysed by gluconolactonase: RGN (132223852).
  Pyridoxine phosphate <=> Pyridoxal phosphate. Pyridoxine phosphate + Oxygen <=> Hydrogen peroxide + Pyridoxal phosphate (R00278, EC 1.4.3.5). Catalysed by pyridoxamine 5'-phosphate oxidase: PNPO (132218897).
  Thiamin monophosphate <=> Thiamine. Thiamin monophosphate + H2O <=> Thiamine + Orthophosphate (R02135, EC 3.1.3.1, 3.1.3.2). Catalysed by alkaline phosphatase: ALPL, 132238353, ALPI; low molecular weight phosphotyrosine protein phosphatase: ACP1 (132213682), 132226805.
  Thiamine <=> Thiamin diphosphate. ATP + Thiamine <=> AMP + Thiamin diphosphate (R00619, EC 2.7.6.2). Catalysed by thiamine pyrophosphokinase: TPK1 (132242870).
  L-Tryptophan <=> Tryptamine. L-Tryptophan <=> Tryptamine + CO2 (R00685, EC 4.1.1.105, 4.1.1.28). Catalysed by aromatic-L-amino-acid/L-tryptophan decarboxylase: DDC.
  2-trans,6-trans-Farnesal <=> Farnesoic acid. 2-trans,6-trans-Farnesal + NAD+ + H2O <=> Farnesoic acid + NADH + H+ (R08146, EC 1.2.1.3). Catalysed by aldehyde dehydrogenase (NAD+): ALDH1B1, ALDH16A1, ALDH3A2, ALDH2.
  L-Threonine <=> 2-Oxobutanoate. L-Threonine <=> 2-Oxobutanoate + Ammonia (R00996, EC 4.3.1.19). Catalysed by L-serine/L-threonine ammonia-lyase: SDSL (132221761), SDS (132221976).
  L-Cystathionine <=> L-Cysteine. L-Cystathionine + H2O <=> L-Cysteine + Ammonia + 2-Oxobutanoate (R01001, EC 4.4.1.1). Catalysed by cystathionine gamma-lyase: CTH (132230946).
  L-Tyrosine <=> Tyramine. L-Tyrosine <=> Tyramine + CO2 (R00736, EC 4.1.1.28). Catalysed by aromatic-L-amino-acid/L-tryptophan decarboxylase: DDC.
  Ammonia <=> L-Glutamine. ATP + L-Glutamate + Ammonia <=> ADP + Orthophosphate + L-Glutamine (R00253, EC 6.3.1.2). Catalysed by glutamine synthetase: GLUL (132220470).
  (2R)-3-Sulfolactate <=> 3-Sulfopyruvate. (2R)-3-Sulfolactate + NAD+ <=> 3-Sulfopyruvate + NADH + H+ (R07136, EC 1.1.1.37). Catalysed by malate dehydrogenase: MDH1; malate dehydrogenase: MDH2.
  N-Acetylornithine <=> L-Ornithine. N-Acetylornithine + H2O <=> Acetate + L-Ornithine (R00669, EC 3.5.1.14). Catalysed by aminoacylase: ACY1 (132215797).
  L-Aspartate <=> beta-Alanine. L-Aspartate <=> beta-Alanine + CO2 (R00489, EC 4.1.1.15). Catalysed by glutamate decarboxylase: GAD2, GAD1.
  Acetoacetate <=> (R)-3-Hydroxybutanoate. (R)-3-Hydroxybutanoate + NAD+ <=> Acetoacetate + NADH + H+ (R01361, EC 1.1.1.30). Catalysed by 3-hydroxybutyrate dehydrogenase: BDH1 (132230264).
  Sarcosine <=> Glycine. Sarcosine + H2O + Oxygen <=> Glycine + Formaldehyde + Hydrogen peroxide (R00610, EC 1.5.3.1). Catalysed by sarcosine oxidase / L-pipecolate oxidase: PIPOX (132218291).
  L-Serine <=> Pyruvate. L-Serine <=> Pyruvate + Ammonia (R00220, EC 4.3.1.17, 4.3.1.19). Catalysed by L-serine/L-threonine ammonia-lyase: SDSL, SDS.
  3-Aminopropanal <=> beta-Alanine. 3-Aminopropanal + NAD+ + H2O <=> beta-Alanine + NADH + H+ (R00904, EC 1.2.1.3, 1.2.1.5). Catalysed by aldehyde dehydrogenase (NAD+): ALDH1B1, ALDH16A1, ALDH3A2, ALDH2; aldehyde dehydrogenase (NAD(P)+): ALDH3A1 (132217940), ALDH3B2 (132241317), ALDH3B1 (132241321); aldehyde dehydrogenase family 9 member A1: ALDH9A1; aldehyde dehydrogenase family 7 member A1: ALDH7A1.
  Caffeine <=> 1,7-Dimethylxanthine. Caffeine + NADPH + Oxygen + H+ <=> 1,7-Dimethylxanthine + NADP+ + Formaldehyde + H2O (R07939, EC 1.14.14.1). Catalysed by cytochrome P450 family 1 subfamily A2: CYP1A2 (132226266).
  dTDP-glucose <=> dTDP-4-oxo-6-deoxy-D-glucose. dTDP-glucose <=> dTDP-4-oxo-6-deoxy-D-glucose + H2O (R06513, EC 4.2.1.46). Catalysed by dTDP-glucose 4,6-dehydratase: TGDS (132228479).
  N-Acetyl-alpha-D-galactosamine 1-phosphate <=> UDP-N-acetyl-D-galactosamine. UTP + N-Acetyl-alpha-D-galactosamine 1-phosphate <=> Diphosphate + UDP-N-acetyl-D-galactosamine (R10183, EC 2.7.7.83). Catalysed by UDP-N-acetylglucosamine/UDP-N-acetylgalactosamine diphosphorylase: UAP1L1, UAP1.
  Glycerone <=> Glycerone phosphate. ATP + Glycerone <=> ADP + Glycerone phosphate (R01011, EC 2.7.1.29). Catalysed by triose/dihydroxyacetone kinase / FAD-AMP lyase (cyclizing): TKFC (132241576).
  L-Arginine <=> Agmatine. L-Arginine <=> Agmatine + CO2 (R00566, EC 4.1.1.19). Catalysed by arginine decarboxylase: AZIN2 (132231350).
  (S)-Malate <=> Pyruvate + CO2. (S)-Malate + NADP+ <=> Pyruvate + CO2 + NADPH + H+ (R00216, EC 1.1.1.40). Catalysed by malate dehydrogenase (oxaloacetate-decarboxylating)(NADP+): ME1 (132237115), ME3 (132240701).
  Sulfate <=> Adenylyl sulfate. ATP + Sulfate <=> Diphosphate + Adenylyl sulfate (R00529, EC 2.7.7.4). Catalysed by 3'-phosphoadenosine 5'-phosphosulfate synthase: 132225043.
  Adenylyl sulfate <=> 3'-Phosphoadenylyl sulfate. ATP + Adenylyl sulfate <=> ADP + 3'-Phosphoadenylyl sulfate (R00509, EC 2.7.1.25). Catalysed by 3'-phosphoadenosine 5'-phosphosulfate synthase: 132225043.
  2,5-Dioxopentanoate <=> 2-Oxoglutarate. 2,5-Dioxopentanoate + NADP+ + H2O <=> 2-Oxoglutarate + NADPH + H+ (R00264, EC 1.2.1.3). Catalysed by aldehyde dehydrogenase (NAD+): ALDH1B1, ALDH16A1, ALDH3A2, ALDH2.
  Phenylpyruvate <=> L-Phenylalanine. L-Phenylalanine + 2-Oxoglutarate <=> Phenylpyruvate + L-Glutamate (R00694, EC 2.6.1.1, 2.6.1.5). Catalysed by tyrosine aminotransferase: TAT; aspartate aminotransferase, cytoplasmic: GOT1, GOT1L1; aspartate aminotransferase, mitochondrial: GOT2.
  Cholic acid <=> Choloyl-CoA. ATP + Cholic acid + CoA <=> AMP + Diphosphate + Choloyl-CoA (R02794, EC 6.2.1.7). Catalysed by solute carrier family 27 (fatty acid transporter), member 5: SLC27A5.
